Bacteroides uniformis ATCC 8492 (cgj-tang/MAMBO_MCMC_run): Citric Acid Cycle
Organism: Bacteroides uniformis ATCC 8492
13 reactions and 13 genes.
The model file names no subsystems; reactions are grouped by the subsystem or pathway that their identifiers have in BiGG, VMH, KEGG or MetaCyc, so a group may be only a fragment of its pathway.

1. aconitase, EC 4.2.1.3
   Citrate ⇌ Isocitrate  (cytosol)
   Genes: 411479.10.peg.1812 [g42]

2. aconitase (half-reaction B, Isocitrate hydro-lyase), EC 4.2.1.3
   cis-Aconitate + H2O ⇌ Isocitrate  (cytosol)
   Genes: 0000000.0.peg.1812 [g43]

3. isocitrate dehydrogenase (NADP), EC 1.1.1.42
   Isocitrate + NADP+ → 2-Oxoglutarate + CO2 + NADPH  (cytosol)
   Genes: 411479.10.peg.1811 [g401]

4. aconitase (half-reaction A, Citrate hydro-lyase), EC 4.2.1.3
   Citrate ⇌ cis-Aconitate + H2O  (cytosol)
   Genes: 0000000.0.peg.1812 [g43]

5. Oxaloacetate synthase, reversible, EC 2.3.3.1, 2.3.3.3, 4.1.3.7
   Citrate + CoA + H+ ⇌ Acetyl-CoA + H2O + Oxaloacetate  (cytosol)
   Genes: 411479.10.peg.1810 [g523]

6. malate dehydrogenase, EC 1.1.1.37
   (S)-malate(2-) + NAD+ ⇌ H+ + NADH + Oxaloacetate  (cytosol)
   Genes: 411479.10.peg.3052 [g459] or 411479.10.peg.706 [g460]

7. phosphoenolpyruvate carboxykinase, EC 4.1.1.49
   ATP + Oxaloacetate ⇌ ADP + CO2 + Phosphoenolpyruvate  (cytosol)
   Genes: 411479.10.peg.3489 [g586]

8. fumarate reductase, EC 1.3.99.1
   Fumarate + Menaquinol 8 → Menaquinone 8 + Succinate  (cytosol)
   Genes: 0000000.0.peg.3584 [g299] and 0000000.0.peg.3586 [g300]

9. succinate dehydrogenase (irreversible) (menaquinone8)
   Menaquinone 8 + Succinate → Fumarate + Menaquinol 8  (cytosol)
   Genes: 411479.10.peg.3583 [g652] and 411479.10.peg.3584 [g653] and 411479.10.peg.3586 [g654]

10. fumarate reductase, EC 1.3.99.1
   2-Demethylmenaquinol 8 + Fumarate → 2-Demethylmenaquinone 8 + Succinate  (cytosol)
   Genes: 0000000.0.peg.3584 [g299] and 0000000.0.peg.3586 [g300]

11. succinate dehydrogenase, EC 1.3.5.2
   FAD + Succinate ⇌ FADH2 + Fumarate  (cytosol)
   Genes: 0000000.0.peg.3584 [g299] and 0000000.0.peg.3586 [g300]

12. fumarase, EC 4.2.1.2
   Fumarate + H2O ⇌ (S)-malate(2-)  (cytosol)
   Genes: 411479.10.peg.347 [g304]

13. succinyl-CoA synthetase (ADP-forming), EC 6.2.1.5
   ATP + CoA + Succinate ⇌ ADP + phosphate + Succinyl-CoA  (cytosol)

Genes: 411479.10.peg.1812, 0000000.0.peg.1812, 0000000.0.peg.3584, 0000000.0.peg.3586, 411479.10.peg.347, 411479.10.peg.1811, 411479.10.peg.3052, 411479.10.peg.706, 411479.10.peg.1810, 411479.10.peg.3489, 411479.10.peg.3583, 411479.10.peg.3584, 411479.10.peg.3586